One subsystem of SRR9220600.asm1 (Gibbons-Lab/2021_microbiome_course_data), a genome-scale metabolic model of an organism or community that the file does not name: 11 reactions and 4 genes.
The model file names no subsystems; reactions are grouped by the subsystem or pathway that their identifiers have in BiGG, VMH, KEGG or MetaCyc, so a group may be only a fragment of its pathway.

reaction | equation | compartment | EC | gene rule | PMID
TNT nitroreductase 4 Hydroxylamino 2 6 dinitrotoluene | H+ + 2 NADPH + 2 4 6 Trinitrotoluene → 4 Hydroxylamino 2 6 dinitrotoluene + H2O + 2 NADP+ | cytosol | - | k141_59_138 | -
2 4 6 dinitrotoluene meisenheimer dihydrideTNT derived hydroxylamines condensation | 4 Hydroxylamino 2 6 dinitrotoluene + 2 4 6 trinitrotoluene Meisenheimer dihydride complex → N N bis 3 5 dinitrotolyl amine + H2O + Nitrite | cytosol | - | none (spontaneous) | -
N N bis 3 5 dinitrotolyl  amine extrusion pump | N N bis 3 5 dinitrotolyl amine [cytosol] + H+ [periplasm] → N N bis 3 5 dinitrotolyl amine [extracellular space] + H+ [cytosol] | several | - | k141_115_173 and k141_24_6 | -
TNT nitroreductase 4 Hydroxylamino 2 6 dinitrotoluene | H+ + 2 NADH + 2 4 6 Trinitrotoluene → 4 Hydroxylamino 2 6 dinitrotoluene + H2O + 2 NAD+ | cytosol | - | k141_131_10 or k141_59_138 | -
TNT nitroreductase 2 Hydroxylamino 4 6 dinitrotoluene | H+ + 2 NADPH + 2 4 6 Trinitrotoluene → 2 Hydroxylamino 4 6 dinitrotoluene + H2O + 2 NADP+ | cytosol | - | k141_59_138 | -
2 4 6 dinitrotoluene meisenheimer dihydrideTNT derived hydroxylamines condensation | 2 Hydroxylamino 4 6 dinitrotoluene + 2 4 6 trinitrotoluene Meisenheimer dihydride complex → N 2 methyl 3 5 dinitrophenyl 4 methyl 3 5 dinitroaniline + H2O + Nitrite | cytosol | - | none (spontaneous) | -
N  2 methyl 3 5 dinitrophenyl  4 methyl 3 5 dinitroaniline extrusion pump | N 2 methyl 3 5 dinitrophenyl 4 methyl 3 5 dinitroaniline [cytosol] + H+ [periplasm] → N 2 methyl 3 5 dinitrophenyl 4 methyl 3 5 dinitroaniline [extracellular space] + H+ [cytosol] | several | - | k141_115_173 and k141_24_6 | -
TNT nitroreductase 2 Hydroxylamino 4 6 dinitrotoluene | H+ + 2 NADH + 2 4 6 Trinitrotoluene → 2 Hydroxylamino 4 6 dinitrotoluene + H2O + 2 NAD+ | cytosol | - | k141_59_138 | -
TNT nitroreductase Meisenheimer monohydride complex forming | H+ + NADPH + 2 2 4 6 Trinitrotoluene → NADP+ + 2 2 4 6 Trinitrotoluene Meisenheimer monohydride complex | cytosol | - | k141_59_138 | -
TNT nitroreductase Meisenheimer dihydride complex forming | H+ + NADPH + 2 2 4 6 Trinitrotoluene Meisenheimer monohydride complex → NADP+ + 2 2 4 6 trinitrotoluene Meisenheimer dihydride complex | cytosol | - | k141_59_138 | -
2 4 6 trinitrotoluene extrusion pump | H+ [periplasm] + 2 4 6 Trinitrotoluene [cytosol] → H+ [cytosol] + 2 4 6 Trinitrotoluene [extracellular space] | several | - | k141_115_173 and k141_24_6 | -

Genes: k141_115_173, k141_24_6, k141_59_138, k141_131_10

Subsystem: Xenobiotic tolerance